1496.6008 (emmamglass/ProbioticsAndWomensHealth): Peptidoglycan biosynthesis
Organism: Clostridioides difficile
6 reactions and 10 genes.
The model file names no subsystems; reactions are grouped by the subsystem or pathway that their identifiers have in BiGG, VMH, KEGG or MetaCyc, so a group may be only a fragment of its pathway.
Identifiers like halk:CUU95_12670 are KEGG genes, often of other species, which seem to stand in for this genome's matching genes.

1. Udp-N-Acetylmuramoyl-L-Alanyl-D-Glutamyl-L-Lysine:Alanyl-D-Alanine Ligase (Adp-Forming), EC 6.3.2.10
   UDP-N-acetylmuramoyl-L-alanyl-D-glutamyl-L-lysine + ATP + Ala-Ala ⇌ UDP-N-acetylmuramoyl-L-alanyl-D-glutamyl-L-lysyl-D-alanyl-D-alanine + ADP + Phosphate + H+  (cytosol)
   Genes: halk:CUU95_12670 or thu:AC731_011185 or dsf:UWK_01734 or cdf:CD630_26550

2. Undecaprenyl-diphosphate phosphohydrolase, EC 3.6.1.27
   Bactoprenyl diphosphate + H2O → Undecaprenylphosphate + Phosphate + 2 H+  (cytosol)
   Genes: cdf:CD630_13320 or cari:FNU76_10650 or pdc:CDIF630_03270

3. Udpmurac(Oyl-L-Ala-D-Gamma-Glu-L-Lys-D-Ala-D-Ala):Undecaprenyl-Phosphate Phospho-N-Acetylmuramoyl-Pentapeptide-Transferase, EC 2.7.8.13
   UDPMurAc(oyl-L-Ala-D-gamma-Glu-L-Lys-D-Ala-D-Ala) + Undecaprenylphosphate ⇌ MurAc(oyl-L-Ala-D-gamma-Glu-L-Lys-D-Ala-D-Ala)-diphospho- undecaprenol + UMP  (cytosol)
   Genes: pdc:CDIF630_02908

4. Udp-N-Acetylmuramoyl-L-Alanyl-Gamma-D-Glutamyl-Meso-2,6-Diaminopimeloyl-D-Alanyl-D-Alanine:Undecaprenyl-Phosphate Phospho-N-Acetylmuramoyl-Pentapeptide-Transferase, EC 2.7.8.13
   Undecaprenylphosphate + UDP-N-acetylmuramoyl-L-alanyl-D-glutamyl-6-carboxy-L-lysyl-D-alanyl- D-alanine ⇌ UMP + Undecaprenyl-diphospho-N-acetylmuramoyl-L-alanyl-D-glutamyl-meso-2-6-diaminopimeloyl-D-alanyl-D-alanine  (cytosol)
   Genes: pdc:CDIF630_02908

5. Udp-N-Acetyl-D-Glucosamine:Undecaprenyl-Diphospho-N-Acetylmuramoyl-L-Alanyl-Gamma-D-Glutamyl-Meso-2,6-Diaminopimeloyl-D-Alanyl-D-Alanine 4-Beta-N-Acetylglucosaminlytransferase, EC 2.4.1.227
   Undecaprenyl-diphospho-N-acetylmuramoyl-L-alanyl-D-glutamyl-meso-2-6-diaminopimeloyl-D-alanyl-D-alanine + UDP-N-acetylglucosamine ⇌ Undecaprenyl-diphospho-N-acetylmuramoyl--N-acetylglucosamine-L-ala-D-glu-meso-2-6-diaminopimeloyl-D-ala-D-ala + UDP  (cytosol)
   Genes: pdc:CDIF630_02905 or lxy:O159_16300

6. Udp-N-Acetyl-D-Glucosamine:N-Acetyl-Alpha-D-Muramyl(Oyl-L-Ala-Gamma-D-Glu-L-Lys-D-Ala-D-Ala)-Diphosphoundecaprenol 4-Beta-N-Acetylglucosaminlytransferase, EC 2.4.1.227
   MurAc(oyl-L-Ala-D-gamma-Glu-L-Lys-D-Ala-D-Ala)-diphospho- undecaprenol + UDP-N-acetylglucosamine ⇌ Undecaprenyl-diphospho-N-acetylmuramoyl-(N-acetylglucosamine)-L-alanyl-gamma-D-glutamyl-L-lysyl-D-alanyl-D-alanine + UDP  (cytosol)
   Genes: pdc:CDIF630_02905 or lxy:O159_16300

Genes: halk:CUU95_12670, thu:AC731_011185, dsf:UWK_01734, cdf:CD630_26550, pdc:CDIF630_02905, lxy:O159_16300, cdf:CD630_13320, cari:FNU76_10650, pdc:CDIF630_03270, pdc:CDIF630_02908